One subsystem of BH (cumbof/muODE), a genome-scale metabolic model of an organism or community that the file does not name: 8 reactions and 6 genes.

reaction | equation | compartment | EC | gene rule | PMID
meso-2,6-diaminoheptanedioate carboxy-lyase (L-lysine-forming) | H+ + meso-2,6-Diaminopimelate -> CO2 + L-Lysine | cytosol | 4.1.1.20 | - | -
ATP:L-aspartate 4-phosphotransferase | ATP + L-Aspartate <-> ADP + 4-Phospho-L-aspartate | cytosol | 2.7.2.4 | CP136423_1_795 | -
L-Aspartate-4-semialdehyde:NADP+ oxidoreductase (phosphorylating) | Phosphate + NADP + L-Aspartate4-semialdehyde <-> H+ + NADPH + 4-Phospho-L-aspartate | cytosol | 1.2.1.11 | CP136423_1_1739 | -
L-Aspartate-4-semialdehyde hydro-lyase (adding pyruvate and cyclizing) | Pyruvate + L-Aspartate4-semialdehyde -> H2O + H+ + (2S,4S)-4-Hydroxy-2,3,4,5-tetrahydrodipicolinate | cytosol | 4.3.3.7 | CP136423_1_1334 or CP136423_1_330 | -
2,3,4,5-Tetrahydrodipicolinate:NAD+ oxidoreductase | H+ + NADH + (2S,4S)-4-Hydroxy-2,3,4,5-tetrahydrodipicolinate -> H2O + NAD + tetrahydrodipicolinate | cytosol | 1.17.1.8 | CP136423_1_331 | -
2,3,4,5-Tetrahydrodipicolinate:NADP+ oxidoreductase | H+ + NADPH + (2S,4S)-4-Hydroxy-2,3,4,5-tetrahydrodipicolinate -> H2O + NADP + tetrahydrodipicolinate | cytosol | 1.17.1.8 | CP136423_1_331 | -
meso-2,6-diaminoheptanedioate:NADP+ oxidoreductase (deaminating) | H2O + NADP + meso-2,6-Diaminopimelate <-> H+ + NH3 + NADPH + L-2-Amino-6-oxopimelate | cytosol | 1.4.1.16 | CP136423_1_2655 | -
rxn03012 | L-2-Amino-6-oxopimelate -> H2O + H+ + tetrahydrodipicolinate | cytosol | 3.5.99.- | - | -

Subsystem: L-lysine biosynthesis III